iCN718 strain model 470.1579: Porphyrin and chlorophyll metabolism
Organism: Acinetobacter baumannii strain 470.1579
20 reactions and 13 genes.

1. Glutamyl-tRNA reductase (GLUTRR), EC 1.2.1.70
   L-Glutamyl-tRNA(Glu) + H+ + NADPH → L-Glutamate 1-semialdehyde + NADP+ + TRNA (Glu)  (cytosol)
   Genes: ABAYE2976

2. Glutamate-1-semialdehyde aminotransferase (G1SAT), EC 5.4.3.8
   L-Glutamate 1-semialdehyde → 5-Amino-4-oxopentanoate  (cytosol)
   Genes: ABAYE1011

3. Porphobilinogen synthase (PPBNGS), EC 4.2.1.24
   2 5-Amino-4-oxopentanoate → 2 H2O + H+ + Porphobilinogen  (cytosol)
   Genes: ABAYE2909

4. Hydroxymethylbilane synthase (HMBS), EC 2.5.1.61, 4.3.1.8
   H2O + 4 Porphobilinogen → Hydroxymethylbilane + 4 Ammonium  (cytosol)
   Genes: ABAYE3508

5. Uroporphyrinogen-III synthase (UPP3S), EC 4.2.1.75
   Hydroxymethylbilane → H2O + Uroporphyrinogen III  (cytosol)
   Genes: ABAYE3507

6. Uroporphyrinogen methyltransferase (UPP3MT), EC 2.1.1.107
   2 S-Adenosyl-L-methionine + Uroporphyrinogen III ⇌ 2 S-Adenosyl-L-homocysteine + Dihydrosirohydrochlorin + H+  (cytosol)
   Genes: ABAYE0758

7. PC2DHG
   Dihydrosirohydrochlorin + H+ + NADP+ → NADPH + Sirohydrochlorin  (cytosol)
   Genes: ABAYE0758

8. Sirohydrochlorin ferrochelatase (SHCHF), EC 4.99.1.4
   Fe2+ + Sirohydrochlorin → 3 H+ + Siroheme C42H36FeN4O16  (cytosol)
   Genes: ABAYE0758

9. Uroporphyrinogen decarboxylase (uroporphyrinogen III) (UPPDC1), EC 4.1.1.37
   4 H+ + Uroporphyrinogen III → 4 CO2 + Coproporphyrinogen III  (cytosol)
   Genes: ABAYE1106

10. Oxygen Independent coproporphyrinogen-III oxidase (CPPPGO2), EC 1.3.98.3, 1.3.99.22
   2 S-Adenosyl-L-methionine + Coproporphyrinogen III → 2 CO2 + 2 5'-Deoxyadenosine + 2 L-Methionine + Protoporphyrinogen IX  (cytosol)
   Genes: ABAYE3379

11. Ferrochelatase (FCLT), EC 4.99.1.1
   Fe2+ + Protoporphyrin → 2 H+ + Protoheme C34H30FeN4O4  (cytosol)
   Genes: ABAYE3393

12. Heme O synthase (HEMEOS), EC 2.5.1.-
   Farnesyl diphosphate + H2O + Protoheme C34H30FeN4O4 ⇌ Heme O C49H56FeN4O5 + Diphosphate  (cytosol)
   Genes: ABAYE1385

13. Cob(I)alamin adenosyltransferase (CBLAT), EC 2.5.1.17
   ATP C10H12N5O13P3 + Cob(I)alamin + H+ → Adenosylcobalamin + Inorganic triphosphate  (cytosol)
   Genes: ABAYE0605

14. Cobinamide adenyltransferase (CBIAT), EC 2.5.1.17
   ATP C10H12N5O13P3 + Cobinamide + H+ ⇌ Adenosyl cobinamide + Inorganic triphosphate  (cytosol)
   Genes: ABAYE0605

15. Adenosyl cobinamide kinase (ADOCBIK), EC 2.7.1.156
   Adenosyl cobinamide + ATP C10H12N5O13P3 → Adenosyl cobinamide phosphate + ADP C10H12N5O10P2 + H+  (cytosol)
   Genes: ABAYE1994

16. Adenosyl cobinamide phosphate guanyltransferase (ACBIPGT), EC 2.7.7.62
   Adenosyl cobinamide phosphate + GTP C10H12N5O14P3 + H+ → Adenosine-GDP-cobinamide + Diphosphate  (cytosol)
   Genes: ABAYE1994

17. Adenosylcobalamin 5'-phosphate synthase (ADOCBLS), EC 2.7.8.26
   Adenosine-GDP-cobinamide + N1-(alpha-D-ribosyl)-5,6-dimethylbenzimidazole → Adenosylcobalamin + GMP C10H12N5O8P + H+  (cytosol)
   Genes: ABAYE1990

18. GDOCBIK
   Adenosyl cobinamide + GTP C10H12N5O14P3 → Adenosyl cobinamide phosphate + GDP C10H12N5O11P2 + H+  (cytosol)
   Genes: ABAYE1994

19. Cob(I)yrinic acid a,c-diamide adenosyltransferase (CYRDAAT), EC 2.5.1.17
   ATP C10H12N5O13P3 + Cob(I)yrinate a,c diamide + H+ ⇌ Adenosyl cobyrinate diamide + Inorganic triphosphate  (cytosol)
   Genes: ABAYE0605

20. Uroporphyrinogen decarboxylase (uroporphyrinogen I) (UPPDC2), EC 4.1.1.37
   4 H+ + Uroporphyrinogen I ⇌ 4 CO2 + Coproporphyrinogen I  (cytosol)
   Genes: ABAYE1106

Genes: ABAYE2976, ABAYE1011, ABAYE2909, ABAYE3508, ABAYE3507, ABAYE0758, ABAYE1106, ABAYE3379, ABAYE3393, ABAYE0605, ABAYE1994, ABAYE1990, ABAYE1385